long chain fatty acid ester synthesis (engineered) in an organism or community that the file does not name
Subsystem of GCA_042849935.1 (dienerlab/2026_strain_course), a genome-scale metabolic model of an organism or community that the file does not name. It holds 35 reactions and 3 genes.

1. pyruvate:thiamin diphosphate acetaldehydetransferase (decarboxylating) (rxn00011_c0), EC 2.2.1.6
   H+ + Pyruvate + TPP => CO2 + 2-Hydroxyethyl-ThPP  (cytosol)
   Genes: BAABZL010000001_1_1021

2. Butanoate:CoA ligase (AMP-forming) (rxn00873_c0), EC 6.2.1.2, 6.2.1.3
   ATP + CoA + Butyrate => PPi + H+ + AMP + Butyryl-CoA  (cytosol)
   Genes: BAABZL010000001_1_4392 or BAABZL010000001_1_556

3. Palmitate:CoA ligase (AMP-forming) (rxn00947_c0), EC 6.2.1.2, 6.2.1.3
   ATP + CoA + Palmitate => PPi + H+ + AMP + Palmitoyl-CoA  (cytosol)
   Genes: BAABZL010000001_1_4392 or BAABZL010000001_1_556

4. FACOAL140(ISO) (rxn05247_c0), EC 6.2.1.2, 6.2.1.3
   ATP + CoA + fa1 => PPi + AMP + fa1coa  (cytosol)
   Genes: BAABZL010000001_1_4392 or BAABZL010000001_1_556

5. FACOAL150(anteiso) (rxn05248_c0), EC 6.2.1.2, 6.2.1.3
   ATP + CoA + fa4 => PPi + AMP + fa4coa  (cytosol)
   Genes: BAABZL010000001_1_4392 or BAABZL010000001_1_556

6. FACOAL150(ISO) (rxn05249_c0), EC 6.2.1.2, 6.2.1.3
   ATP + CoA + fa3 => PPi + AMP + fa3coa  (cytosol)
   Genes: BAABZL010000001_1_4392 or BAABZL010000001_1_556

7. FACOAL160(ISO) (rxn05250_c0), EC 6.2.1.2, 6.2.1.3
   ATP + CoA + fa6 => PPi + AMP + fa6coa  (cytosol)
   Genes: BAABZL010000001_1_4392 or BAABZL010000001_1_556

8. FACOAL170(anteiso) (rxn05251_c0), EC 6.2.1.2, 6.2.1.3
   ATP + CoA + fa12 => PPi + AMP + fa12coa  (cytosol)
   Genes: BAABZL010000001_1_4392 or BAABZL010000001_1_556

9. FACOAL170(ISO) (rxn05252_c0), EC 6.2.1.2, 6.2.1.3
   ATP + CoA + fa11 => PPi + AMP + fa11coa  (cytosol)
   Genes: BAABZL010000001_1_4392 or BAABZL010000001_1_556

10. acyl-coenzyme A ligase (rxn05736_c0), EC 6.2.1.2, 6.2.1.3
   ATP + CoA + Myristic acid => PPi + H+ + AMP + Myristoyl-CoA  (cytosol)
   Genes: BAABZL010000001_1_4392 or BAABZL010000001_1_556

11. fatty-acid-CoA ligase (decanoate transport via vectoral Co-A coupling) (rxn08448_c0), EC 6.2.1.2, 6.2.1.3
   ATP [cytosol] + CoA [cytosol] + H+ [extracellular space] + Decanoate [extracellular space] => PPi [cytosol] + 2 H+ [cytosol] + AMP [cytosol] + Decanoyl-CoA [cytosol]
   Genes: BAABZL010000001_1_4392 or BAABZL010000001_1_556

12. fatty-acid-CoA ligase (dodecanoate transport via vectoral Co-A coupling) (rxn08449_c0), EC 6.2.1.2, 6.2.1.3
   ATP [cytosol] + CoA [cytosol] + H+ [extracellular space] + ddca [extracellular space] => PPi [cytosol] + 2 H+ [cytosol] + AMP [cytosol] + Lauroyl-CoA [cytosol]
   Genes: BAABZL010000001_1_4392 or BAABZL010000001_1_556

13. fatty-acid-CoA ligase (tetradecanoate transport via vectoral Co-A coupling) (rxn08450_c0), EC 6.2.1.2, 6.2.1.3
   ATP [cytosol] + CoA [cytosol] + H+ [extracellular space] + Myristic acid [extracellular space] => PPi [cytosol] + 2 H+ [cytosol] + AMP [cytosol] + Myristoyl-CoA [cytosol]
   Genes: BAABZL010000001_1_4392 or BAABZL010000001_1_556

14. fatty-acid-CoA ligase (tetradecenoate transport via vectoral Co-A coupling) (rxn08451_c0), EC 6.2.1.2, 6.2.1.3
   ATP [cytosol] + CoA [cytosol] + H+ [extracellular space] + tetradecenoate [extracellular space] => PPi [cytosol] + H+ [cytosol] + AMP [cytosol] + Tetradecenoyl-CoA [cytosol]
   Genes: BAABZL010000001_1_4392 or BAABZL010000001_1_556

15. fatty-acid-CoA ligase (hexadecanoate transport via vectoral Co-A coupling) (rxn08452_c0), EC 6.2.1.2, 6.2.1.3
   ATP [cytosol] + CoA [cytosol] + H+ [extracellular space] + Palmitate [extracellular space] => PPi [cytosol] + 2 H+ [cytosol] + AMP [cytosol] + Palmitoyl-CoA [cytosol]
   Genes: BAABZL010000001_1_4392 or BAABZL010000001_1_556

16. fatty-acid-CoA ligase (hexadecenoate transport via vectoral Co-A coupling) (rxn08453_c0), EC 6.2.1.2, 6.2.1.3
   ATP [cytosol] + CoA [cytosol] + H+ [extracellular space] + hexadecenoate [extracellular space] => PPi [cytosol] + H+ [cytosol] + AMP [cytosol] + Hexadecenoyl-CoA [cytosol]
   Genes: BAABZL010000001_1_4392 or BAABZL010000001_1_556

17. fatty-acid-CoA ligase (octadecanoate transport via vectoral Co-A coupling) (rxn08454_c0), EC 6.2.1.2, 6.2.1.3
   ATP [cytosol] + CoA [cytosol] + H+ [extracellular space] + ocdca [extracellular space] => PPi [cytosol] + 2 H+ [cytosol] + AMP [cytosol] + strcoa [cytosol]
   Genes: BAABZL010000001_1_4392 or BAABZL010000001_1_556

18. fatty-acid-CoA ligase (octadecenoate transport via vectoral Co-A coupling) (rxn08455_c0), EC 6.2.1.2, 6.2.1.3
   ATP [cytosol] + CoA [cytosol] + H+ [extracellular space] + octadecenoate [extracellular space] => PPi [cytosol] + H+ [cytosol] + AMP [cytosol] + Octadecenoyl-CoA [cytosol]
   Genes: BAABZL010000001_1_4392 or BAABZL010000001_1_556

19. fatty-acid-CoA ligase (hexanoate transport via vectoral Co-A coupling) (rxn08456_c0), EC 6.2.1.2, 6.2.1.3
   ATP [cytosol] + CoA [cytosol] + H+ [extracellular space] + Hexanoate [extracellular space] => PPi [cytosol] + 2 H+ [cytosol] + AMP [cytosol] + Hexanoyl-CoA [cytosol]
   Genes: BAABZL010000001_1_4392 or BAABZL010000001_1_556

20. fatty-acid-CoA ligase (octanoate transport via vectoral Co-A coupling) (rxn08457_c0), EC 6.2.1.2, 6.2.1.3
   ATP [cytosol] + CoA [cytosol] + H+ [extracellular space] + octanoate [extracellular space] => PPi [cytosol] + 2 H+ [cytosol] + AMP [cytosol] + Octanoyl-CoA [cytosol]
   Genes: BAABZL010000001_1_4392 or BAABZL010000001_1_556

21. octanoyl-CoA ligase (rxn09444_c0), EC 6.2.1.2, 6.2.1.3
   ATP + CoA + octanoate => PPi + H+ + AMP + Octanoyl-CoA  (cytosol)
   Genes: BAABZL010000001_1_4392 or BAABZL010000001_1_556

22. fatty-acid--CoA ligase (octadecynoate) (rxn09447_c0), EC 6.2.1.2, 6.2.1.3
   ATP + CoA + octadecynoate => PPi + AMP + Octadecynoyl-CoA  (cytosol)
   Genes: BAABZL010000001_1_4392 or BAABZL010000001_1_556

23. acyl-coenzyme A ligase (rxn09449_c0), EC 6.2.1.2, 6.2.1.3
   ATP + CoA + ocdca => PPi + H+ + AMP + strcoa  (cytosol)
   Genes: BAABZL010000001_1_4392 or BAABZL010000001_1_556

24. acyl-coenzyme A ligase (rxn09452_c0), EC 6.2.1.2, 6.2.1.3
   ATP + CoA + ddca => PPi + H+ + AMP + Lauroyl-CoA  (cytosol)
   Genes: BAABZL010000001_1_4392 or BAABZL010000001_1_556

25. fatty-acid--CoA ligase (decanoate), peroxisomal (rxn09453_c0), EC 6.2.1.2, 6.2.1.3
   ATP + CoA + Decanoate => PPi + H+ + AMP + Decanoyl-CoA  (cytosol)
   Genes: BAABZL010000001_1_4392 or BAABZL010000001_1_556

26. fatty-acid--CoA ligase (Iso-C16:1) (rxn10019_c0), EC 6.2.1.2, 6.2.1.3
   ATP + CoA + Fatty acid (Iso-C16:1) <=> PPi + H+ + AMP + Iso-C16:1 CoA  (cytosol)
   Genes: BAABZL010000001_1_4392 or BAABZL010000001_1_556

27. fatty-acid--CoA ligase (anteiso-C17:1) (rxn10020_c0), EC 6.2.1.2, 6.2.1.3
   ATP + CoA + Fatty acid (Anteiso-C17:1) <=> PPi + H+ + AMP + Anteiso-C17:1 CoA  (cytosol)
   Genes: BAABZL010000001_1_4392 or BAABZL010000001_1_556

28. fatty-acid--CoA ligase (Iso-C17:1) (rxn10021_c0), EC 6.2.1.2, 6.2.1.3
   ATP + CoA + Fatty acid (Iso-C17:1) <=> PPi + H+ + AMP + Iso-C17:1 CoA  (cytosol)
   Genes: BAABZL010000001_1_4392 or BAABZL010000001_1_556

29. fatty-acid--CoA ligase (Iso-C14:0) (rxn10404_c0), EC 6.2.1.2, 6.2.1.3
   ATP + CoA + fa1 => PPi + AMP + Iso-C14:0 CoA  (cytosol)
   Genes: BAABZL010000001_1_4392 or BAABZL010000001_1_556

30. fatty-acid--CoA ligase (anteiso-C15:0) (rxn10405_c0), EC 6.2.1.2, 6.2.1.3
   ATP + CoA + fa4 => PPi + AMP + Anteiso-C15:0 CoA  (cytosol)
   Genes: BAABZL010000001_1_4392 or BAABZL010000001_1_556

31. fatty-acid--CoA ligase (Iso-C15:0) (rxn10406_c0), EC 6.2.1.2, 6.2.1.3
   ATP + CoA + fa3 => PPi + AMP + Iso-C15:0 CoA  (cytosol)
   Genes: BAABZL010000001_1_4392 or BAABZL010000001_1_556

32. fatty-acid--CoA ligase (Iso-C16:0) (rxn10407_c0), EC 6.2.1.2, 6.2.1.3
   ATP + CoA + fa6 => PPi + AMP + Iso-C16:0 CoA  (cytosol)
   Genes: BAABZL010000001_1_4392 or BAABZL010000001_1_556

33. fatty-acid--CoA ligase (Iso-C17:0) (rxn10409_c0), EC 6.2.1.2, 6.2.1.3
   ATP + CoA + fa11 => PPi + AMP + Iso-C17:0 CoA  (cytosol)
   Genes: BAABZL010000001_1_4392 or BAABZL010000001_1_556

34. acyl coa transferase (c18:1(c9)) (rxn12282_c0), EC 6.2.1.2, 6.2.1.3
   ATP + CoA + Oleate => PPi + H+ + AMP + cis-octadec-9-enoyl-coa  (cytosol)
   Genes: BAABZL010000001_1_4392 or BAABZL010000001_1_556

35. 4-Methyl-2-oxopentanoate decarboxylase (rxn13209_c0), EC 4.1.1.72
   H+ + 4MOP => CO2 + 3-Methylbutanal  (cytosol)